One subsystem of bsubtilis (hollowjellyfish0405/GEM-Analysis-gapseq-AlphaGEM-Zebrafish), a genome-scale metabolic model of an organism or community that the file does not name: 8 reactions and 10 genes.

- NAD + (-)-acetoin <=> H+ + NADH + DTYL in the cytosol. (R)-Acetoin:NAD+ oxidoreductase (EC 1.1.1.303), encoded by sp_O31404_O31404 and (sp_O34591_O34591 or sp_P21882_P21882 or sp_P37941_P37941) and (sp_O34788_O34788 or sp_Q06004_Q06004).
- H+ + 2 Pyruvate => CO2 + ALCTT in the cytosol. pyruvate:pyruvate acetaldehydetransferase (decarboxylating) (EC 2.2.1.6, 4.1.3.18), encoded by (sp_P37251_P37251 or sp_P96591_P96591 or sp_Q04789_Q04789) and sp_P37252_P37252.
- ALCTT + TPP <=> Pyruvate + 2-Hydroxyethyl-ThPP in the cytosol. 2-Acetolactate pyruvate-lyase (carboxylating) (EC 2.2.1.6, 4.1.3.18), encoded by (sp_P37251_P37251 or sp_P96591_P96591 or sp_Q04789_Q04789) and sp_P37252_P37252.
- H+ + Pyruvate + TPP => CO2 + 2-Hydroxyethyl-ThPP in the cytosol. pyruvate:thiamin diphosphate acetaldehydetransferase (decarboxylating) (EC 1.2.4.1), encoded by (sp_O31404_O31404 or sp_P37251_P37251 or sp_P96591_P96591 or sp_Q04789_Q04789) and (sp_O34591_O34591 or sp_P21882_P21882 or sp_P37252_P37252 or sp_P37941_P37941).
- 2-Hydroxyethyl-ThPP + 2-Oxobutyrate <=> TPP + 2-Aceto-2-hydroxybutanoate in the cytosol. (S)-2-Aceto-2-hydroxybutanoate pyruvate-lyase (carboxylating) (EC 2.2.1.6, 4.1.3.18), encoded by (sp_P37251_P37251 or sp_P96591_P96591 or sp_Q04789_Q04789) and sp_P37252_P37252.
- TPP + (2S)-2-hydroxy-2-methyl-3-oxobutanoate <=> Pyruvate + 2-Hydroxyethyl-ThPP in the cytosol. (S)-2-Acetolactate pyruvate-lyase (carboxylating) (EC 2.2.1.6, 4.1.3.18), encoded by (sp_P37251_P37251 or sp_P96591_P96591 or sp_Q04789_Q04789) and sp_P37252_P37252.
- H+ + Pyruvate + 2-Oxobutyrate => CO2 + 2-Aceto-2-hydroxybutanoate in the cytosol. pyruvate:2-oxobutanoate acetaldehydetransferase (decarboxylating) (EC 2.2.1.6, 4.1.3.18), encoded by (sp_P37251_P37251 or sp_P96591_P96591 or sp_Q04789_Q04789) and sp_P37252_P37252.
- H+ + 2 Pyruvate => CO2 + (2S)-2-hydroxy-2-methyl-3-oxobutanoate in the cytosol. pyruvate:pyruvate acetaldehydetransferase (decarboxylating) (EC 2.2.1.6, 4.1.3.18), encoded by (sp_P37251_P37251 or sp_P96591_P96591 or sp_Q04789_Q04789) and sp_P37252_P37252.

Genes: sp_P37251_P37251, sp_P96591_P96591, sp_Q04789_Q04789, sp_P37252_P37252, sp_O31404_O31404, sp_O34591_O34591, sp_P21882_P21882, sp_P37941_P37941, sp_O34788_O34788, sp_Q06004_Q06004

Subsystem: pyruvate fermentation to (R)-acetoin I